A KEGG organism pathway
Organism: Mannheimia haemolytica D153 (Prokaryotes > Bacteria > other Gammaproteobacteria > Mannheimia)
Derived from the reference map by orthology, which does not show that the pathway is active here.

Genes:
* F382_06470: RNA pyrophosphohydrolase [K08311; EC 3.6.1.-]
* F382_05450: ribonuclease E [K08300; EC 3.1.26.12]
* F382_02740: RNA helicase [K03732; EC 5.6.2.7]
* eno (F382_11795): enolase [K01689; EC 4.2.1.11]
* F382_01680: polynucleotide phosphorylase/polyadenylase [K00962; EC 2.7.7.8]
* F382_05480: ribonuclease R [K12573; EC 3.1.13.1]
* F382_01690: RNA helicase [K05592; EC 5.6.2.7]
* F382_11905: ATP-dependent DNA helicase RecQ [K03654; EC 5.6.2.4]
* rho (F382_03935): transcription termination factor Rho [K03628]
* F382_03485: 6-phosphofructokinase [K00850; EC 2.7.1.11]
* dnaK (F382_06345): molecular chaperone DnaK [K04043]
* groEL (F382_03340): molecular chaperone GroEL [K04077; EC 5.6.1.7]
* F382_06315: RNA-binding protein Hfq [K03666]
* F382_04525: poly(A) polymerase [K00970; EC 2.7.7.19]

Name of this pathway: RNA degradation - Mannheimia haemolytica D153
KEGG pathway mhae03018
Class: Genetic Information Processing > Folding, sorting and degradation

The correct processing, quality control and turnover of cellular RNA molecules are critical to many aspects in the expression of genetic information. In eukaryotes, two major pathways of mRNA decay exist and both pathways are initiated by poly(A) shortening of the mRNA. In the 5' to 3' pathway, this is followed by decapping which then permits the 5' to 3' exonucleolytic degradation of transcripts. In the 3' to 5' pathway, the exosome, a large multisubunit complex, plays a key role. The exosome exists in archaeal cells, too. In bacteria, endoribonuclease E, a key enzyme involved in RNA decay and processing, organizes a protein complex called degradosome. RNase E or R interacts with the phosphate-dependent exoribonuclease polynucleotide phosphorylase, DEAD-box helicases, and additional factors in the RNA-degrading complex.
